# Bacterial secretion system - Thermococcus sp. 5-4
KEGG pathway thh03070
Organism: Thermococcus sp. 5-4 (Prokaryotes > Archaea > Methanobacteriota > Thermococcus)
Projected from a reference pathway through KEGG orthologs, so not all of it need apply to this organism.
Class: Environmental Information Processing > Membrane transport

Gram-negative bacteria secrete a wide range of proteins whose functions include biogenesis of organelles, such as pilli and flagella, nutrient acquisition, virulence, and efflux of drugs and other toxins. Six distinct secretion systems have been shown to mediate protein export through the inner and outer membranes of Gram-negative bacteria. These pathways are highly conserved throughout the Gram-negative bacterial species. In Gram-positive bacteria, secreted proteins are commonly translocated across the single membrane by the Sec pathway or the two-arginine (Tat) pathway.

## Genes
CDI07_09640: preprotein translocase subunit SecD [K03072]
CDI07_09635: preprotein translocase subunit SecF [K03074]
CDI07_01120: preprotein translocase subunit SecY [K03076]
CDI07_03610: signal recognition particle-docking protein FtsY [K03110]
CDI07_01300: signal recognition particle protein [K03106; EC 3.6.5.4]
